E3R01 (sirno/niche_expansion_data): Glycolysis / Gluconeogenesis
Organism: an organism or community that the file does not name
17 reactions and 21 genes.
The model file names no subsystems; reactions are grouped by the subsystem or pathway that their identifiers have in BiGG, VMH, KEGG or MetaCyc, so a group may be only a fragment of its pathway.

1. Enolase (ENO), EC 4.2.1.11
   D-Glycerate 2-phosphate ⇌ H2O + Phosphoenolpyruvate  (cytosol)
   Genes: SEED_fig_6666666_289140_peg_3365

2. Pyruvate kinase (PYK), EC 2.7.1.40
   ADP + H+ + Phosphoenolpyruvate → ATP + Pyruvate  (cytosol)
   Genes: SEED_fig_6666666_289140_peg_126 or SEED_fig_6666666_289140_peg_129

3. Pyruvate dehydrogenase (PDH), EC 2.3.1.12
   CoA + NAD+ + Pyruvate → Acetyl-CoA + CO2 + NADH  (cytosol)
   Genes: SEED_fig_6666666_289140_peg_1585 or SEED_fig_6666666_289140_peg_2775 or SEED_fig_6666666_289140_peg_3002 or (SEED_fig_6666666_289140_peg_2367 and SEED_fig_6666666_289140_peg_2368) or (SEED_fig_6666666_289140_peg_2367 and SEED_fig_6666666_289140_peg_2368 and SEED_fig_6666666_289140_peg_2775)

4. Glycine-cleavage complex (GCCc), EC 1.8.1.4
   NAD+ + Dihydrolipolprotein → H+ + NADH + Lipoylprotein  (cytosol)
   Genes: SEED_fig_6666666_289140_peg_2775 or SEED_fig_6666666_289140_peg_3002

5. Hexokinase (D-glucose:ATP) (HEX1), EC 2.7.1.2
   ATP + D-Glucose → ADP + D-Glucose 6-phosphate + H+  (cytosol)

6. Glucose-6-phosphate isomerase (PGI), EC 5.3.1.9
   D-Glucose 6-phosphate ⇌ D-Fructose 6-phosphate  (cytosol)
   Genes: SEED_fig_6666666_289140_peg_193

7. Phosphofructokinase (PFK), EC 2.7.1.11
   ATP + D-Fructose 6-phosphate → ADP + D-Fructose 1,6-bisphosphate + H+  (cytosol)
   Genes: SEED_fig_6666666_289140_peg_1686

8. Fructose-bisphosphate aldolase (FBA), EC 4.1.2.13
   D-Fructose 1,6-bisphosphate ⇌ Dihydroxyacetone phosphate + Glyceraldehyde 3-phosphate  (cytosol)
   Genes: SEED_fig_6666666_289140_peg_1400

9. Triose-phosphate isomerase (TPI), EC 5.3.1.1
   Dihydroxyacetone phosphate ⇌ Glyceraldehyde 3-phosphate  (cytosol)
   Genes: SEED_fig_6666666_289140_peg_233 or SEED_fig_6666666_289140_peg_3306

10. Glyceraldehyde-3-phosphate dehydrogenase (GAPD), EC 1.2.1.59
   Glyceraldehyde 3-phosphate + NAD+ + Phosphate ⇌ 3-Phospho-D-glyceroyl phosphate + H+ + NADH  (cytosol)
   Genes: SEED_fig_6666666_289140_peg_1685 or SEED_fig_6666666_289140_peg_2151

11. Phosphoglycerate kinase (PGK), EC 2.7.2.3
   3-Phospho-D-glycerate + ATP ⇌ 3-Phospho-D-glyceroyl phosphate + ADP  (cytosol)
   Genes: SEED_fig_6666666_289140_peg_233

12. Fructose-bisphosphatase (FBP), EC 3.1.3.11
   D-Fructose 1,6-bisphosphate + H2O → D-Fructose 6-phosphate + Phosphate  (cytosol)
   Genes: SEED_fig_6666666_289140_peg_686

13. PEPCK re (PEPCK_re), EC 4.1.1.32
   GTP + Oxaloacetate → CO2 + GDP + Phosphoenolpyruvate  (cytosol)
   Genes: SEED_fig_6666666_289140_peg_1343

14. Phosphoglycerate mutase (PGM), EC 5.4.2.12
   D-Glycerate 2-phosphate ⇌ 3-Phospho-D-glycerate  (cytosol)
   Genes: SEED_fig_6666666_289140_peg_2677 or SEED_fig_6666666_289140_peg_3106

15. Glycogen phosphorylase (GLCP)
   Glycogen + Phosphate → D-Glucose 1-phosphate  (cytosol)

16. Glucose-1-phosphate adenylyltransferase (GLGC), EC 2.7.7.27
   ATP + D-Glucose 1-phosphate + H+ → ADPglucose + Diphosphate  (cytosol)

17. Glycogen synthase (ADPGlc) (GLCS1), EC 2.4.1.21
   ADPglucose → ADP + Glycogen + H+  (cytosol)
   Genes: SEED_fig_6666666_289140_peg_1643 or SEED_fig_6666666_289140_peg_573